SRR9205629.asm1 (Gibbons-Lab/2021_microbiome_course_data): ATP-driven transport
Organism: an organism or community that the file does not name
10 reactions and 6 genes.
The model file names no subsystems; reactions are grouped by the subsystem or pathway that their identifiers have in BiGG, VMH, KEGG or MetaCyc, so a group may be only a fragment of its pathway.

1. L-arginine transport via ABC system (ARGabc), EC 3.6.3.21
   L-Arginine [extracellular space] + ATP [cytosol] + H2O [cytosol] → ADP [cytosol] + L-Arginine [cytosol] + H+ [cytosol] + Phosphate [cytosol]
   Genes: k141_47_43 or k141_52_15 or k141_6_11 or k141_85_31
   Rhea 29879, 29880; MetaNetX MNXR95952

2. L-asparagine transport via ABC system (ASNabc)
   L-Asparagine [extracellular space] + ATP [cytosol] + H2O [cytosol] → ADP [cytosol] + L-Asparagine [cytosol] + H+ [cytosol] + Phosphate [cytosol]
   Genes: k141_47_43 or k141_6_11 or k141_85_31
   MetaNetX MNXR96065

3. Glycine transport via ABC system (GLYabc)
   ATP [cytosol] + Glycine [extracellular space] + H2O [cytosol] → ADP [cytosol] + Glycine [cytosol] + H+ [cytosol] + Phosphate [cytosol]
   Genes: k141_47_43 or k141_6_11 or k141_85_31
   MetaNetX MNXR100367

4. L-lysine transport via ABC system (LYSabc), EC 3.6.3.21
   ATP [cytosol] + H2O [cytosol] + L-Lysine [extracellular space] → ADP [cytosol] + H+ [cytosol] + L-Lysine [cytosol] + Phosphate [cytosol]
   Genes: k141_47_43 or k141_6_11 or k141_85_31
   Rhea 29887, 29888; MetaNetX MNXR101265

5. NAabc
   ATP [cytosol] + H2O [cytosol] + Sodium [extracellular space] → ADP [cytosol] + H+ [cytosol] + Sodium [cytosol] + Phosphate [cytosol]
   Genes: k141_80_90

6. PHEabc
   ATP [cytosol] + H2O [cytosol] + L-Phenylalanine [extracellular space] → ADP [cytosol] + H+ [cytosol] + L-Phenylalanine [cytosol] + Phosphate [cytosol]
   Genes: k141_47_43 or k141_6_11 or k141_85_31

7. L-serine transport via ABC system (SERabc)
   ATP [cytosol] + H2O [cytosol] + L-Serine [extracellular space] → ADP [cytosol] + H+ [cytosol] + Phosphate [cytosol] + L-Serine [cytosol]
   Genes: k141_47_43 or k141_6_11 or k141_85_31
   MetaNetX MNXR104351

8. L-threonine transport via ABC system (THRabc)
   ATP [cytosol] + H2O [cytosol] + L-Threonine [extracellular space] → ADP [cytosol] + H+ [cytosol] + Phosphate [cytosol] + L-Threonine [cytosol]
   Genes: k141_47_43 or k141_6_11 or k141_85_29 or k141_85_31
   MetaNetX MNXR104849

9. TRPabc
   ATP [cytosol] + H2O [cytosol] + L-Tryptophan [extracellular space] → ADP [cytosol] + H+ [cytosol] + Phosphate [cytosol] + L-Tryptophan [cytosol]
   Genes: k141_47_43 or k141_6_11 or k141_85_31

10. TYRabc
   ATP [cytosol] + H2O [cytosol] + L-Tyrosine [extracellular space] → ADP [cytosol] + H+ [cytosol] + Phosphate [cytosol] + L-Tyrosine [cytosol]
   Genes: k141_47_43 or k141_6_11 or k141_85_31